Pathway: beta-Lactam resistance - Cupriavidus sp. P-10
KEGG pathway cupp01501
Organism: Cupriavidus sp. P-10 (Prokaryotes > Bacteria > Betaproteobacteria > Cupriavidus)
Genes are placed on KEGG's reference pathway by orthology. The organism may not use every step.
Only part of this genome's gene assignments is listed here.
Class: Human Diseases > Drug resistance: antimicrobial

The beta-lactam antibiotics are the most widely used group of antibiotics, which exert their effect by interfering with the structural crosslinking of peptidoglycans in bacterial cell walls. Over the past decades, a rapid increase in the number of beta-lactam-resistant clinical isolates is observed. Bacterial resistance to beta-lactam antibiotics can be achieved by any of the following strategies: producing inactivating enzymes called beta-lactamases, altering the beta-lactam targets of penicillin-binding proteins (PBPs), reducing transport of beta-lactams into the periplasmic space via changes in porins, and using the mechanisms for exclusion of beta-lactams by way of efflux pumps. Resistance may result from intrinsic properties of organisms, through gene mutations, and through plasmid- and transposon-specified genes.

[Interactions and regulation (reference wiring, genes placed by orthology)]
* CTP10_R46050 [ampC] inhibits beta-Lactam antibiotics.
* beta-Lactam antibiotics inhibits CTP10_R31170 [mrcA]/CTP10_R55720 [mrcA], mrdA and the complex of CTP10_R32840 [mexY] + CTP10_R25410 [tolC].

[Genes]
* nagZ (CTP10_R22280): beta-N-acetylhexosaminidase [K01207; EC 3.2.1.52]
* CTP10_R46050: beta-lactamase class C [K01467; EC 3.5.2.6]
* CTP10_R31170: penicillin-binding protein 1A [K05366; EC 2.4.99.28, 3.4.16.4]
* CTP10_R55720: transglycosylase domain-containing protein [K05366; EC 2.4.99.28, 3.4.16.4]
* mrdA (CTP10_R00640): penicillin-binding protein 2 [K05515; EC 3.4.16.4]
* CTP10_R25410: outer membrane protein [K12340]
* CTP10_R32840: multidrug efflux pump [K18095]
